AGORA2 Helicobacter pylori Hp P 15b, a genome-scale metabolic model of Helicobacter pylori Hp P 15b: subsystems with one or two reactions
Reactions are grouped by the subsystem they have in other AGORA2 strains.

1. 2-Dehydro-3-deoxy-L-arabinonate hydro-lyase, EC 4.2.1.43
   2-Dehydro-3-deoxy-L-pentonate => 2,5-Dioxopentanoate + Water  (cytoplasm)
   Genes: WP_000659807.1 or AYS16_RS01235
2. L-Gulono-1,4-lactone lactonohydrolase
   L-gulono-1,4-lactone + Water <=> L-gulonate + proton  (cytoplasm)
   Genes: WP_000173986.1
Subsystem: Ascorbate and aldarate metabolism

1. 4-oxalocrotonate tautomerase, EC 5.3.2.6
   2-Hydroxymuconate <=> 4-Oxalocrotonate  (cytoplasm)
   Genes: AYS16_RS07270
Subsystem: Benzoate degradation

1. 2-hydroxyglutarate dehydrogenase, EC 1.1.99.2
   2-Oxoglutarate + proton + Nicotinamide adenine dinucleotide - reduced <=> 2-hydroxyglutarate + Nicotinamide adenine dinucleotide  (cytoplasm)
   Genes: WP_000285095.1 or AYS16_RS01495
Subsystem: Butanoate metabolism

1. 2-Isopentenyl-diphosphate:ATP delta2-isopentenyltransferase
   ATP + Dimethylallyl diphosphate + proton <=> Isopentenyladenosine-5-triphosphate + Diphosphate  (cytoplasm)
   Genes: WP_000636055.1 or AYS16_RS03365
2. 2-Isopentenyl-diphosphate:ADP delta2-isopentenyltransferase
   ADP + Dimethylallyl diphosphate + proton <=> Isopnetenyladenosine-5-diphosphate + Diphosphate  (cytoplasm)
   Genes: WP_000636055.1 or AYS16_RS03365
Subsystem: Zeatin biosynthesis

1. 3-Hydroxypropionyl-CoA hydro-lyase
   3-hydroxypropanoyl-CoA(4-) <=> Water + acryloyl-CoA(4-)  (cytoplasm)
   Genes: AYS16_RS02165 or WP_001124003.1
Subsystem: Carbon fixation pathways in prokaryotes

1. 4 hydroxybenzoate carboxy lyase phenol forming
   4-hydroxybenzoate + proton <=> Carbon dioxide + Phenol  (cytoplasm)
   Genes: WP_000226179.1
2. Acylamide aminohydrolase, EC 3.5.1.4
   Benzamide + Water => benzoate + Ammonium  (cytoplasm)
   Genes: AYS16_RS04420
Subsystem: Aminobenzoate degradation

1. UDP-apiose:apigenin 7-O-beta-D-glucoside 2-O-beta-D-apiofuranosyltransferase
   Apigenin 7-O-beta-D-glucoside + UDP-apiose <=> Apigenin 7-O-[beta-D-apiosyl-(1->2)-beta-D-glucoside] + proton + UDP  (cytoplasm)
   Genes: AYS16_RS04355
Subsystem: Plant polysaccharide degradation

1. Acetyl-CoA:cortisol O-acetyltransferase
   Acetyl-CoA + cortisol <=> Coenzyme A + Hydrocortisone acetate  (cytoplasm)
   Genes: WP_000886338.1
Subsystem: Steroid metabolism

1. Adenine Phosphoribosyltransferase, EC 2.4.2.7, 2.4.2.8
   Adenine + 5-Phospho-alpha-D-ribose 1-diphosphate => AMP + Diphosphate  (cytoplasm)
   Genes: WP_001006106.1 or AYS16_RS05545
2. Guanine Phosphoribosyltransferase, EC 2.4.2.22, 2.4.2.7, 2.4.2.8
   Guanine + 5-Phospho-alpha-D-ribose 1-diphosphate => GMP + Diphosphate  (cytoplasm)
   Genes: AYS16_RS06325
Subsystem: Nucleotide salvage pathway

1. biuret amidohydrolase
   Biuret + Water <=> Allophanate + Ammonium  (cytoplasm)
   Genes: AYS16_RS06620 or WP_001185853.1
2. Biuret amidohydrolase
   Biuret + Water + proton <=> Carbon dioxide + Ammonium + Urea  (cytoplasm)
   Genes: WP_001185853.1 or AYS16_RS06620
Subsystem: Atrazine degradation

1. Benzamide diffusion extracellular to periplasm
   Benzamide [extracellular] <=> Benzamide [periplasm]
Subsystem: Transport, extracellular

1. (3S)-citryl-CoA oxaloacetate-lyase (acetyl-CoA-forming)
   (3S)-Citryl-CoA <=> Acetyl-CoA + proton + Oxaloacetate  (cytoplasm)
   Genes: AYS16_RS04415 or WP_000208873.1
Subsystem: C5-branched dibasic acid metabolism

1. Cytochrome c peroxidase, EC 1.11.1.5
   2 Ferrocytochrome C + Hydrogen peroxide + 2 proton => 2 Ferricytochrome c + 2 Water  (cytoplasm)
   Genes: WP_000881241.1
2. Inorganic Diphosphatase, EC 3.6.1.1
   Water + Diphosphate => proton + 2 hydrogenphosphate  (cytoplasm)
   Genes: WP_001046996.1 or AYS16_RS05790
Subsystem: Oxidative phosphorylation

1. Diphosphomevalonate Decarboxylase, Cytosol
   (R)-5-Diphosphomevalonate + ATP => ADP + Carbon dioxide + Isopentenyl diphosphate + hydrogenphosphate  (cytoplasm)
   Genes: WP_001900301.1
2. (2E,6E)-farnesyl-diphosphate diphosphate-lyase(alpha-farnesene-forming)
   Farnesyl diphosphate <=> alpha-Farnesene + Diphosphate  (cytoplasm)
   Genes: AYS16_RS06005 or WP_001093970.1
Subsystem: Squalene and cholesterol synthesis

1. glutamyl-tRNA reductase, EC 1.2.1.70
   L-Glutamyl-tRNA(Glu) + proton + Nicotinamide adenine dinucleotide phosphate - reduced => L-Glutamate 1-semialdehyde + Nicotinamide adenine dinucleotide phosphate + tRNA (Glu)  (cytoplasm)
   Genes: WP_000418335.1 or AYS16_RS04155
2. Glutamyl-tRNA synthetase, EC 6.1.1.17
   ATP + L-glutamate + tRNA (Glu) => AMP + L-Glutamyl-tRNA(Glu) + Diphosphate  (cytoplasm)
   Genes: AYS16_RS05205
Subsystem: tRNA Charging

1. Glycolate oxidase, EC 1.1.3.15
   glycolate + O2 => glyoxylate + Hydrogen peroxide  (cytoplasm)
   Genes: AYS16_RS05375
2. (S)-2-Hydroxy-acid:oxygen 2-oxidoreductase
   O2 + (S)-2-Hydroxy acid <=> 2-Oxocarboxylate + Hydrogen peroxide  (cytoplasm)
   Genes: AYS16_RS05375
Subsystem: Glyoxylate and dicarboxylate metabolism

1. geranial:NAD+ oxidoreductase
   Water + Nicotinamide adenine dinucleotide + trans-Citral <=> Geranic acid + 2 proton + Nicotinamide adenine dinucleotide - reduced  (cytoplasm)
   Genes: WP_000860800.1 or AYS16_RS03620
Subsystem: Geraniol degradation

1. Sphingomyelin Phosphodiesterase, EC 3.1.4.12
   Water + sphingomyelin betaine => choline phosphate(1-) + N-acylsphingosine + proton  (cytoplasm)
   Genes: AYS16_RS01535
Subsystem: Sphingolipid metabolism

1. Cystathionine Gamma-Lyase, EC 4.4.1.1
   Water + selenomethionine <=> 2-Oxobutanoate + Methaneselenol + Ammonium  (cytoplasm)
   Genes: 992108.3.324.peg
2. Selanocystathionine Beta-Synthase, EC 4.2.1.22
   Selenohomocysteine + L-serine => Water + Selenocystathionine  (cytoplasm)
   Genes: AYS16_RS01550
Subsystem: Selenoamino acid metabolism

1. iad[c] amidohydrolase, EC 3.5.1.4
   Water + Indole-3-acetamide => indole-3-acetate + Ammonium  (cytoplasm)
   Genes: AYS16_RS04420
2. Imidazolonepropionase, EC 3.5.2.7
   4-Imidazolone-5-propanoate + Water => N-Formimidoyl-L-glutamate + proton  (cytoplasm)
   Genes: WP_000604414.1 or AYS16_RS00675
Subsystem: Histidine metabolism

1. 3-Sulfoalanine Carboxy-Lyase, EC 4.1.1.15, 4.1.1.29
   L-cysteate(1-) + proton => Carbon dioxide + Taurine  (cytoplasm)
   Genes: AYS16_RS02520 or WP_001158544.1
2. L-arginine:taurine amidinotransferase
   L-arginine + Taurine <=> Ornithine + Taurocyamine  (cytoplasm)
   Genes: AYS16_RS00460 or WP_001155004.1
Subsystem: Taurine and hypotaurine metabolism

1. [Protein]-L-serine epimerase
   Protein serine <=> [Protein]-D-serine  (cytoplasm)
   Genes: AYS16_RS05430 or WP_000690286.1
Subsystem: Histone phosphorylation

1. cis-2-Methyl-5-isopropylhexa-2,5-dienal dehydrogenase
   cis-2-Methyl-5-isopropylhexa-2,5-dienal + Water + Nicotinamide adenine dinucleotide <=> cis-2-Methyl-5-isopropylhexa-2,5-dienoic acid + 2 proton + Nicotinamide adenine dinucleotide - reduced  (cytoplasm)
   Genes: AYS16_RS03620 or WP_000860800.1
2. trans-2-Methyl-5-isopropylhexa-2,5-dienal dehydrogenase
   Water + Nicotinamide adenine dinucleotide + trans-2-Methyl-5-isopropylhexa-2,5-dienal <=> 2 proton + Nicotinamide adenine dinucleotide - reduced + trans-2-Methyl-5-isopropylhexa-2,5-dienoic acid  (cytoplasm)
   Genes: WP_000860800.1 or AYS16_RS03620
Subsystem: Limonene and pinene degradation

1. Spore photoproduct lyase (EC 4.1.99.-)
   2-Methylnaphthalene + Fumarate => Naphthyl-2-methyl-succinic acid  (cytoplasm)
   Genes: WP_000603441.1
Subsystem: Naphthalene degradation

1. (Z)-phenylacetaldehyde-oxime hydro-lyase
   (Z)-Phenylacetaldehyde oxime <=> Benzyl cyanide + Water  (cytoplasm)
   Genes: WP_000917907.1 or AYS16_RS07350
Subsystem: Cyanoamino acid metabolism

1. Retinol Dehydrogenase (All-Trans), EC 1.1.1.1, 1.1.1.105
   Nicotinamide adenine dinucleotide + All-trans-Retinol <=> proton + Nicotinamide adenine dinucleotide - reduced + All-trans-Retinal  (cytoplasm)
   Genes: AYS16_RS02145
2. Retinol Isomerase (11-Cis), EC 5.2.1.7
   All-trans-Retinol <=> 11-cis-retinol  (cytoplasm)
   Genes: WP_000161037.1
Subsystem: Vitamin A metabolism

1. Sucrose:sucrose 1F-beta-D-fructosyltransferase
   2 Sucrose <=> 1F-beta-D-Fructosylsucrose + D-glucose  (cytoplasm)
   Genes: WP_000559472.1
Subsystem: Starch and sucrose metabolism

1. S-Adenosyl-L-methionine:unsaturated-phospholipid methyltransferase
   S-Adenosyl-L-methionine + Phospholipid olefinic fatty acid <=> S-Adenosyl-L-homocysteine + proton + Phospholipid methylene fatty acid  (cytoplasm)
   Genes: AYS16_RS00400
Subsystem: Isoquinoline alkaloid biosynthesis

1. Peptide-methionine thioredoxin-disulfide S-oxidoreductase
   Water + Peptide-L-methionine + Oxidized thioredoxin <=> Peptide-L-methionine (R)-S-oxide + Reduced thioredoxin  (cytoplasm)
   Genes: AYS16_RS04080 or WP_000866579.1
Subsystem: Others

1. Isocitrate:NADP+ Oxidoreductase (Decarboxylating) Ec:1.1.1.42
   Isocitrate + Nicotinamide adenine dinucleotide phosphate <=> oxalatosuccinate(3-) + proton + Nicotinamide adenine dinucleotide phosphate - reduced  (cytoplasm)
   Genes: AYS16_RS01155
2. Oxalosuccinate:NADP+ Oxidoreductase (Decarboxylating) Ec:1.1.1.42
   oxalatosuccinate(3-) + proton => 2-Oxoglutarate + Carbon dioxide  (cytoplasm)
   Genes: AYS16_RS01155
Subsystem: Unassigned

1. Alcohol Dehydrogenase Bile Acid Biosynthesis
   Nicotinamide adenine dinucleotide + 5beta-cholestane-3alpha,7alpha,26-triol <=> proton + Nicotinamide adenine dinucleotide - reduced + 3alpha,7alpha-dihydroxy-5beta-cholestan-26-al  (cytoplasm)
   Genes: AYS16_RS02145
Subsystem: Bile acid synthesis